A KEGG organism pathway
Organism: Mycolicibacter sinensis (Prokaryotes > Bacteria > Actinomycetota > Mycolicibacter) (part 8 of 8)
Genes are placed on KEGG's reference pathway by orthology. The organism may not use every step.

Further reactions
* Acylglycerone phosphate <=> O-Alkylglycerone phosphate. Acylglycerone phosphate + Long-chain alcohol <=> O-Alkylglycerone phosphate + Long-chain acid anion (R04311, EC 2.5.1.26). Catalysed by alkyldihydroxyacetonephosphate synthase: JDM601_1642.
* 1,2-Diacyl-sn-glycerol <=> Phosphatidate. ATP + 1,2-Diacyl-sn-glycerol <=> ADP + Phosphatidate (R02240, EC 2.7.1.107). Catalysed by diacylglycerol kinase (ATP): JDM601_1641.
* N-Acetyl-D-glucosamine 6-phosphate <=> D-Glucosamine 6-phosphate. N-Acetyl-D-glucosamine 6-phosphate + H2O <=> D-Glucosamine 6-phosphate + Acetate (R02059, EC 3.5.1.25). Catalysed by N-acetylglucosamine-6-phosphate deacetylase: nagA (JDM601_3155).
* CDP-diacylglycerol <=> Phosphatidylglycerophosphate. CDP-diacylglycerol + sn-Glycerol 3-phosphate <=> CMP + Phosphatidylglycerophosphate (R01801, EC 2.7.8.5). Catalysed by CDP-diacylglycerol---glycerol-3-phosphate 3-phosphatidyltransferase: pgsA3 (JDM601_2495).
* CDP-diacylglycerol + Phosphatidylglycerol <=> Cardiolipin. Phosphatidylglycerol + CDP-diacylglycerol <=> Cardiolipin + CMP (R02030, EC 2.7.8.41). Catalysed by cardiolipin synthase (CMP-forming): pgsA2 (JDM601_1917).
* D-Glucose 6-phosphate <=> D-Glucose. ATP + D-Glucose <=> ADP + D-Glucose 6-phosphate (R00299, EC 2.7.1.2). Catalysed by glucokinase: JDM601_0673.
* D-Glucose 6-phosphate <=> D-Fructose 6-phosphate (R00771, EC 5.3.1.9). Catalysed by glucose-6-phosphate isomerase: pgi.
* D-Glucose 6-phosphate <=> 1D-myo-Inositol 3-phosphate (R07324, EC 5.5.1.4). Catalysed by myo-inositol-1-phosphate synthase: ino1 (JDM601_4315).
* Cys-Gly <=> Glycine + L-Cysteine. Cys-Gly + H2O <=> L-Cysteine + Glycine (R00899, EC 3.4.11.1, 3.4.11.2). Catalysed by leucyl aminopeptidase: pepB (JDM601_1690); aminopeptidase N: pepN (JDM601_1441).
* R-S-Cysteinylglycine <=> S-Substituted L-cysteine. R-S-Cysteinylglycine + H2O <=> S-Substituted L-cysteine + Glycine (R04951, EC 3.4.11.1, 3.4.11.2). Catalysed by leucyl aminopeptidase: pepB; aminopeptidase N: pepN.
* Glutathione disulfide <=> Glutathione. Hydrogen peroxide + 2 Glutathione <=> Glutathione disulfide + 2 H2O (R00274, EC 1.11.1.9). Catalysed by glutathione peroxidase: JDM601_3579.
* L-Fuculose 1-phosphate <=> Glycerone phosphate. L-Fuculose 1-phosphate <=> Glycerone phosphate + (S)-Lactaldehyde (R02262, EC 4.1.2.17). Catalysed by L-fuculose-phosphate aldolase: JDM601_2363.
* Nitroalkane <=> Nitrite. Ethylnitronate + Oxygen + Reduced FMN <=> Acetaldehyde + Nitrite + FMN + H2O (R00025, EC 1.13.12.16). Catalysed by nitronate monooxygenase: JDM601_2401, JDM601_2533.
* L-Asparagine <=> L-Aspartate. L-Asparagine + H2O <=> L-Aspartate + Ammonia (R00485, EC 3.5.1.1). Catalysed by L-asparaginase: ansA (JDM601_2186).
* L-Asparagine <=> L-Aspartate. ATP + L-Aspartate + L-Glutamine + H2O <=> AMP + Diphosphate + L-Asparagine + L-Glutamate (R00578, EC 6.3.5.4). Catalysed by asparagine synthase (glutamine-hydrolysing): asnB (JDM601_1701), JDM601_3640.
* ITP <=> IMP. ITP + H2O <=> IMP + Diphosphate (R00720, EC 3.6.1.66). Catalysed by XTP/dITP diphosphohydrolase: JDM601_1344; nucleoside triphosphate diphosphatase: JDM601_0984.
* ITP <=> IDP. ATP + IDP <=> ADP + ITP (R00722, EC 2.7.4.6). Catalysed by nucleoside-diphosphate kinase: ndk.
* Ethanol <=> Acetaldehyde. Ethanol + NADP+ <=> Acetaldehyde + NADPH + H+ (R00746, EC 1.1.1.2). Catalysed by alcohol dehydrogenase (NADP+): adh (JDM601_2777).
* Ethanol <=> Acetaldehyde. Ethanol + NAD+ <=> Acetaldehyde + NADH + H+ (R00754, EC 1.1.1.1). Catalysed by alcohol dehydrogenase: adhC; S-(hydroxymethyl)glutathione dehydrogenase / alcohol dehydrogenase: adhB; alcohol dehydrogenase, propanol-preferring: adhA.
* D-Sorbitol <=> D-Fructose. D-Sorbitol + NAD+ <=> D-Fructose + NADH + H+ (R00875, EC 1.1.1.14). Catalysed by L-iditol 2-dehydrogenase: JDM601_0112.
* Dolichyl phosphate D-mannose <=> GDP-mannose + Dolichyl phosphate. GDP-mannose + Dolichyl phosphate <=> GDP + Dolichyl phosphate D-mannose (R01009, EC 2.4.1.83). Catalysed by dolichol-phosphate mannosyltransferase: ppm1B (JDM601_2101).
* D-Ribose <=> D-Ribose 5-phosphate. ATP + D-Ribose <=> ADP + D-Ribose 5-phosphate (R01051, EC 2.7.1.15). Catalysed by ribokinase: JDM601_1478.
* Butanal <=> Butanoyl-CoA. Butanal + CoA + NAD+ <=> Butanoyl-CoA + NADH + H+ (R01172, EC 1.2.1.10). Catalysed by acetaldehyde dehydrogenase: mhpF_1.
* O-Acetyl-L-homoserine <=> L-Homocysteine. O-Acetyl-L-homoserine + Hydrogen sulfide <=> L-Homocysteine + Acetate (R01287, EC 2.5.1.49). Catalysed by O-acetylhomoserine (thiol)-lyase: metC.
* Cob(I)alamin <=> Cobamide coenzyme. ATP + Cob(I)alamin <=> Triphosphate + Cobamide coenzyme (R01492, EC 2.5.1.17). Catalysed by cob(I)alamin adenosyltransferase: JDM601_1312; cob(I)alamin adenosyltransferase: cobO.
* Pyridoxal <=> Pyridoxamine. Pyridoxamine + H2O + Oxygen <=> Pyridoxal + Ammonia + Hydrogen peroxide (R01710, EC 1.4.3.5). Catalysed by pyridoxamine 5'-phosphate oxidase: pdxH.
* Pyridoxal <=> Pyridoxine. Pyridoxine + Oxygen <=> Pyridoxal + Hydrogen peroxide (R01711, EC 1.4.3.5). Catalysed by pyridoxamine 5'-phosphate oxidase: pdxH.
* (R)-S-Lactoylglutathione <=> (R)-Lactate. (R)-S-Lactoylglutathione + H2O <=> Glutathione + (R)-Lactate (R01736, EC 3.1.2.6). Catalysed by hydroxyacylglutathione hydrolase: JDM601_2368.
* O-Acetyl-L-homoserine <=> L-Homoserine. Acetyl-CoA + L-Homoserine <=> CoA + O-Acetyl-L-homoserine (R01776, EC 2.3.1.31). Catalysed by homoserine O-acetyltransferase/O-succinyltransferase: metX.
* O-Acetyl-L-homoserine <=> L-Homocysteine. O-Acetyl-L-homoserine + Thiosulfate + Thioredoxin + H+ <=> L-Homocysteine + Sulfite + Thioredoxin disulfide + Acetate (R02026). Catalysed by cystathionine gamma-synthase: metB; O-acetylhomoserine (thiol)-lyase: metC.
* Imidazole-4-acetaldehyde <=> Imidazole-4-acetate. Imidazole-4-acetaldehyde + NAD+ + H2O <=> Imidazole-4-acetate + NADH + H+ (R04065, EC 1.2.1.3). Catalysed by aldehyde dehydrogenase (NAD+): JDM601_0095, JDM601_0194, aldA_2, aldA, JDM601_3519, JDM601_3806, JDM601_4261.
* Nicotinamide-beta-riboside <=> Nicotinamide. Nicotinamide-beta-riboside + Orthophosphate <=> Nicotinamide + alpha-D-Ribose 1-phosphate (R02294, EC 2.4.2.1). Catalysed by purine-nucleoside phosphorylase: deoD.
* Nicotinamide D-ribonucleotide <=> NAD+. NAD+ + H2O <=> AMP + Nicotinamide D-ribonucleotide (R00103, EC 3.6.1.22, 3.6.1.9). Catalysed by NAD+ diphosphatase: nudC; nucleoside triphosphate diphosphatase: JDM601_0984.
* Nicotinamide D-ribonucleotide <=> NAD+. ATP + Nicotinamide D-ribonucleotide <=> Diphosphate + NAD+ (R00137, EC 2.7.7.18). Catalysed by nicotinate-nucleotide adenylyltransferase: nadD.
* Deoxycytidine <=> Deoxyuridine. Deoxycytidine + H2O <=> Deoxyuridine + Ammonia (R02485, EC 3.5.4.5). Catalysed by cytidine deaminase: cdd.
* Deoxyuridine <=> Uracil. Deoxyuridine + Orthophosphate <=> Uracil + 2-Deoxy-D-ribose 1-phosphate (R02484, EC 2.4.2.4, 2.4.2.1). Catalysed by thymidine phosphorylase: deoA; purine-nucleoside phosphorylase: deoD.
* (R)-S-Lactoylglutathione <=> Methylglyoxal. (R)-S-Lactoylglutathione <=> Glutathione + Methylglyoxal (R02530, EC 4.4.1.5). Catalysed by lactoylglutathione lyase: JDM601_0067.
* beta-D-Fructose 6-phosphate <=> alpha-D-Glucose 6-phosphate. alpha-D-Glucose 6-phosphate <=> beta-D-Fructose 6-phosphate (R02740, EC 5.3.1.9). Catalysed by glucose-6-phosphate isomerase: pgi.
* 2-Deoxy-D-ribose 5-phosphate <=> D-Glyceraldehyde 3-phosphate. 2-Deoxy-D-ribose 5-phosphate <=> D-Glyceraldehyde 3-phosphate + Acetaldehyde (R01066, EC 4.1.2.4). Catalysed by deoxyribose-phosphate aldolase: deoC (JDM601_0466).
* 2-Deoxy-D-ribose 5-phosphate <=> Deoxyribose. 2-Deoxy-D-ribose 5-phosphate + ADP <=> Deoxyribose + ATP (R02750, EC 2.7.1.15). Catalysed by ribokinase: JDM601_1478.
* 3-Oxoacyl-[acyl-carrier protein] <=> (3R)-3-Hydroxyacyl-[acyl-carrier protein]. (3R)-3-Hydroxyacyl-[acyl-carrier protein] + NADP+ <=> 3-Oxoacyl-[acyl-carrier protein] + NADPH + H+ (R02767, EC 1.1.1.100). Catalysed by 3-oxoacyl-[acyl-carrier protein] reductase: fabG, JDM601_3393, JDM601_3595, JDM601_3715, JDM601_3768, JDM601_4239.
* UDP-N-acetylmuramoyl-L-alanine <=> UDP-N-acetylmuramoyl-L-alanyl-D-glutamate. ATP + UDP-N-acetylmuramoyl-L-alanine + D-Glutamate <=> ADP + Orthophosphate + UDP-N-acetylmuramoyl-L-alanyl-D-glutamate (R02783, EC 6.3.2.9). Catalysed by UDP-N-acetylmuramoylalanine--D-glutamate ligase: murD (JDM601_1741).
* UDP-N-acetylmuramoyl-L-alanyl-gamma-D-glutamyl-L-lysine <=> UDPMurNAc(oyl-L-Ala-D-gamma-Glu-L-Lys-D-Ala-D-Ala). ATP + UDP-N-acetylmuramoyl-L-alanyl-gamma-D-glutamyl-L-lysine + D-Alanyl-D-alanine <=> ADP + Orthophosphate + UDPMurNAc(oyl-L-Ala-D-gamma-Glu-L-Lys-D-Ala-D-Ala) (R04573, EC 6.3.2.10). Catalysed by UDP-N-acetylmuramoyl-tripeptide--D-alanyl-D-alanine ligase: murF.
* UDPMurNAc(oyl-L-Ala-D-gamma-Glu-L-Lys-D-Ala-D-Ala) <=> MurAc(oyl-L-Ala-D-gamma-Glu-L-Lys-D-Ala-D-Ala)-diphospho-undecaprenol. UDPMurNAc(oyl-L-Ala-D-gamma-Glu-L-Lys-D-Ala-D-Ala) + di-trans,poly-cis-Undecaprenyl phosphate <=> UMP + MurAc(oyl-L-Ala-D-gamma-Glu-L-Lys-D-Ala-D-Ala)-diphospho-undecaprenol (R05629, EC 2.7.8.13). Catalysed by phospho-N-acetylmuramoyl-pentapeptide-transferase: mraY.
* MurAc(oyl-L-Ala-D-gamma-Glu-L-Lys-D-Ala-D-Ala)-diphospho-undecaprenol <=> Undecaprenyl-diphospho-N-acetylmuramoyl-(N-acetylglucosamine)-L-alanyl-gamma-D-glutamyl-L-lysyl-D-alanyl-D-alanine. MurAc(oyl-L-Ala-D-gamma-Glu-L-Lys-D-Ala-D-Ala)-diphospho-undecaprenol + UDP-N-acetyl-alpha-D-glucosamine <=> Undecaprenyl-diphospho-N-acetylmuramoyl-(N-acetylglucosamine)-L-alanyl-gamma-D-glutamyl-L-lysyl-D-alanyl-D-alanine + UDP (R05662, EC 2.4.1.227). Catalysed by UDP-N-acetylglucosamine--N-acetylmuramyl-(pentapeptide) pyrophosphoryl-undecaprenol N-acetylglucosamine transferase: murG.
* Undecaprenyl-diphospho-N-acetylmuramoyl-(N-acetylglucosamine)-L-alanyl-gamma-D-glutamyl-L-lysyl-D-alanyl-D-alanine <=> Undecaprenyl-diphospho-N-acetylmuramoyl-(N-acetylglucosamine)-L-alanyl-D-isoglutaminyl-L-lysyl-D-alanyl-D-alanine. ATP + Undecaprenyl-diphospho-N-acetylmuramoyl-(N-acetylglucosamine)-L-alanyl-gamma-D-glutamyl-L-lysyl-D-alanyl-D-alanine + Ammonia <=> ADP + Orthophosphate + Undecaprenyl-diphospho-N-acetylmuramoyl-(N-acetylglucosamine)-L-alanyl-D-isoglutaminyl-L-lysyl-D-alanyl-D-alanine (R05030, EC 6.3.5.13). Catalysed by lipid II isoglutaminyl synthase (glutamine-hydrolysing): cobQ2 (JDM601_3996); lipid II isoglutaminyl synthase (glutamine-hydrolysing): JDM601_3995.
* XTP <=> Xanthosine 5'-phosphate. XTP + H2O <=> Xanthosine 5'-phosphate + Diphosphate (R02720, EC 3.6.1.66). Catalysed by XTP/dITP diphosphohydrolase: JDM601_1344.
* Pantetheine <=> Pantetheine 4'-phosphate. ATP + Pantetheine <=> ADP + Pantetheine 4'-phosphate (R02971, EC 2.7.1.33). Catalysed by type I pantothenate kinase: coaA; type III pantothenate kinase: JDM601_3889.
* UDP-N-acetylmuramoyl-L-alanine <=> UDP-N-acetylmuramate. ATP + UDP-N-acetylmuramate + L-Alanine <=> ADP + Orthophosphate + UDP-N-acetylmuramoyl-L-alanine (R03193, EC 6.3.2.8). Catalysed by UDP-N-acetylmuramate--alanine ligase: murC (JDM601_1744).
* O-Acetyl-L-homoserine <=> L-Cystathionine. O-Acetyl-L-homoserine + L-Cysteine <=> L-Cystathionine + Acetate (R03217, EC 2.5.1.48). Catalysed by cystathionine gamma-synthase: metB.
* 4-Trimethylammoniobutanal <=> 4-Trimethylammoniobutanoate. 4-Trimethylammoniobutanal + NAD+ + H2O <=> 4-Trimethylammoniobutanoate + NADH + H+ (R03283, EC 1.2.1.3). Catalysed by aldehyde dehydrogenase (NAD+): JDM601_0095, JDM601_0194, aldA_2, aldA, JDM601_3519, JDM601_3806, JDM601_4261.
* 2-Carboxy-2,5-dihydro-5-oxofuran-2-acetate <=> 3-Carboxy-cis,cis-muconate (R03307, EC 5.5.1.2). Catalysed by 3-carboxy-cis,cis-muconate cycloisomerase: JDM601_2715.
* 3-Carboxy-cis,cis-muconate <=> 3,4-Dihydroxybenzoate. 3,4-Dihydroxybenzoate + Oxygen <=> 3-Carboxy-cis,cis-muconate (R01631, EC 1.13.11.3). Catalysed by protocatechuate 3,4-dioxygenase, alpha subunit: JDM601_2714; protocatechuate 3,4-dioxygenase, beta subunit: JDM601_2713.
* 3-(2,3-Dihydroxyphenyl)propanoate <=> 2-Hydroxy-6-oxonona-2,4-diene-1,9-dioate. 3-(2,3-Dihydroxyphenyl)propanoate + Oxygen <=> 2-Hydroxy-6-oxonona-2,4-diene-1,9-dioate (R04376, EC 1.13.11.16). Catalysed by 2,3-dihydroxyphenylpropionate 1,2-dioxygenase: mhpB.
* 2-Carboxy-2,5-dihydro-5-oxofuran-2-acetate <=> 2-Oxo-2,3-dihydrofuran-5-acetate. 2-Carboxy-2,5-dihydro-5-oxofuran-2-acetate <=> 2-Oxo-2,3-dihydrofuran-5-acetate + CO2 (R03470, EC 4.1.1.44). Catalysed by 4-carboxymuconolactone decarboxylase: JDM601_0414, JDM601_3232, JDM601_3387, JDM601_3502, JDM601_3597; 3-oxoadipate enol-lactonase / 4-carboxymuconolactone decarboxylase: pip.
* Cyanate <=> Carbamate. Cyanate + H+ + HCO3- <=> CO2 + Carbamate (R03546, EC 4.2.1.104). Catalysed by cyanate lyase: cynS (JDM601_0653).
* Carbamate <=> Carbamoyl phosphate. ATP + Carbamate <=> ADP + Carbamoyl phosphate (R01395, EC 6.3.5.5). Catalysed by carbamoyl-phosphate synthase large subunit: carB; carbamoyl-phosphate synthase small subunit: carA.
* D-Allose 6-phosphate <=> D-Allulose 6-phosphate (R09030, EC 5.3.1.6). Catalysed by ribose 5-phosphate isomerase B: rpiB.
* L-Selenocysteine <=> L-Alanine + Hydrogen selenide. L-Selenocysteine + Reduced acceptor <=> Hydrogen selenide + L-Alanine + Acceptor (R03599, EC 4.4.1.16). Catalysed by cysteine desulfurase / selenocysteine lyase: csd (JDM601_2251).
* Hydrogen selenide <=> Selenophosphoric acid. ATP + Hydrogen selenide + H2O <=> AMP + Selenophosphoric acid + Orthophosphate (R03595, EC 2.7.9.3). Catalysed by selenide, water dikinase: JDM601_0268.
* Selenophosphoric acid <=> L-Selenocysteinyl-tRNA(Sec). L-Seryl-tRNA(Sec) + Selenophosphoric acid <=> L-Selenocysteinyl-tRNA(Sec) + Orthophosphate (R08219, EC 2.9.1.1). Catalysed by L-seryl-tRNA(Ser) seleniumtransferase: selA (JDM601_0267).
* Phylloquinone <=> Phylloquinol. Phylloquinone + NADH + H+ <=> Phylloquinol + NAD+ (R03816, EC 1.6.5.2). Catalysed by NAD(P)H dehydrogenase (quinone): JDM601_0213.
* Glutaminyl-tRNA <=> L-Glutamyl-tRNA(Gln). Glutaminyl-tRNA + L-Glutamate + Orthophosphate + ADP <=> L-Glutamyl-tRNA(Gln) + L-Glutamine + ATP + H2O (R03905, EC 6.3.5.7). Catalysed by aspartyl-tRNA(Asn)/glutamyl-tRNA(Gln) amidotransferase subunit A: JDM601_2702, gatA (JDM601_2734); aspartyl-tRNA(Asn)/glutamyl-tRNA(Gln) amidotransferase subunit B: gatB (JDM601_2728); aspartyl-tRNA(Asn)/glutamyl-tRNA(Gln) amidotransferase subunit C: gatC (JDM601_2735).
* 3-Hydroxyisovaleryl-CoA <=> 3-Methylcrotonyl-CoA. 3-Hydroxyisovaleryl-CoA <=> 3-Methylcrotonyl-CoA + H2O (R04137, EC 4.2.1.17). Catalysed by enoyl-CoA hydratase: echA8, echA8_5, echA12, echA17; 3-hydroxyacyl-CoA dehydrogenase / enoyl-CoA hydratase / 3-hydroxybutyryl-CoA epimerase: fadB.
* (2S,3S)-3-Hydroxy-2-methylbutanoyl-CoA <=> 2-Methylacetoacetyl-CoA. (2S,3S)-3-Hydroxy-2-methylbutanoyl-CoA + NAD+ <=> 2-Methylacetoacetyl-CoA + NADH + H+ (R04203, EC 1.1.1.35). Catalysed by 3-hydroxyacyl-CoA dehydrogenase / enoyl-CoA hydratase / 3-hydroxybutyryl-CoA epimerase: fadB.
* (2S,3S)-3-Hydroxy-2-methylbutanoyl-CoA <=> 2-Methylbut-2-enoyl-CoA. (2S,3S)-3-Hydroxy-2-methylbutanoyl-CoA <=> 2-Methylbut-2-enoyl-CoA + H2O (R04204, EC 4.2.1.17). Catalysed by enoyl-CoA hydratase: echA8, echA8_5, echA12, echA17; 3-hydroxyacyl-CoA dehydrogenase / enoyl-CoA hydratase / 3-hydroxybutyryl-CoA epimerase: fadB.
* 2-Methylbut-2-enoyl-CoA <=> (S)-2-Methylbutanoyl-CoA. (S)-2-Methylbutanoyl-CoA + Acceptor <=> 2-Methylbut-2-enoyl-CoA + Reduced acceptor (R03172, EC 1.3.8.5, 1.3.8.7). Catalysed by acyl-CoA dehydrogenase: fadE2_1, fadE1_1, fadE12_1, JDM601_0739, fadE25_2, fadE13, fadE23, fadE12_3, JDM601_4264; short-chain 2-methylacyl-CoA dehydrogenase: fadE19.
* Cortolone <=> Tetrahydrocortisone. Cortolone + NAD+ <=> Tetrahydrocortisone + NADH + H+ (R04831, EC 1.1.1.53). Catalysed by 3alpha(or 20beta)-hydroxysteroid dehydrogenase: fabG (JDM601_0114), fabG3 (JDM601_0150), fabG3 (JDM601_3608).
* Cortol <=> Urocortisol. Cortol + NAD+ <=> Urocortisol + NADH + H+ (R04834, EC 1.1.1.53). Catalysed by 3alpha(or 20beta)-hydroxysteroid dehydrogenase: fabG, fabG3.
* Pregnanediol <=> Pregnanolone. Pregnanediol + NAD+ <=> Pregnanolone + NADH + H+ (R04847, EC 1.1.1.53). Catalysed by 3alpha(or 20beta)-hydroxysteroid dehydrogenase: fabG, fabG3.
* 3-(3-Hydroxyphenyl)propanoic acid <=> 3-(2,3-Dihydroxyphenyl)propanoate. 3-(3-Hydroxyphenyl)propanoic acid + Oxygen + NADH + H+ <=> 3-(2,3-Dihydroxyphenyl)propanoate + H2O + NAD+ (R06786, EC 1.14.13.127). Catalysed by 3-(3-hydroxy-phenyl)propionate hydroxylase: JDM601_1131, JDM601_3458.
* Phenylpropanoate <=> cis-3-(Carboxy-ethyl)-3,5-cyclo-hexadiene-1,2-diol. Phenylpropanoate + Oxygen + NADH + H+ <=> cis-3-(Carboxy-ethyl)-3,5-cyclo-hexadiene-1,2-diol + NAD+ (R06782, EC 1.14.12.19). Catalysed by 3-phenylpropionate/trans-cinnamate dioxygenase ferredoxin reductase component: JDM601_1956, JDM601_4002.
* 5-Hydroxyindoleacetaldehyde <=> 5-Hydroxyindoleacetate. 5-Hydroxyindoleacetaldehyde + NAD+ + H2O <=> 5-Hydroxyindoleacetate + H+ + NADH (R04903, EC 1.2.1.3). Catalysed by aldehyde dehydrogenase (NAD+): JDM601_0095, JDM601_0194, aldA_2, aldA, JDM601_3519, JDM601_3806, JDM601_4261.
* L-Selenocysteine <=> L-Selenocystathionine. O-Phosphorylhomoserine + L-Selenocysteine <=> L-Selenocystathionine + Orthophosphate (R04944, EC 2.5.1.48). Catalysed by cystathionine gamma-synthase: metB.
* L-Selenocystathionine <=> Selenohomocysteine. L-Selenocystathionine + H2O <=> Selenohomocysteine + Ammonia + Pyruvate (R04941, EC 4.4.1.13). Catalysed by cysteine-S-conjugate beta-lyase: JDM601_1233.
* Selenohomocysteine <=> L-Selenomethionine. Selenohomocysteine + 5-Methyltetrahydropteroyltri-L-glutamate <=> L-Selenomethionine + Tetrahydropteroyltri-L-glutamate (R09365, EC 2.1.1.13, 2.1.1.14). Catalysed by 5-methyltetrahydrofolate--homocysteine methyltransferase: metH; 5-methyltetrahydropteroyltriglutamate--homocysteine methyltransferase: metE.
* L-Selenomethionine <=> Selenomethionyl-tRNA(Met). ATP + L-Selenomethionine + tRNA(Met) <=> AMP + Diphosphate + Selenomethionyl-tRNA(Met) (R04773, EC 6.1.1.10). Catalysed by methionyl-tRNA synthetase: metS (JDM601_0963).
* L-Selenocysteine <=> L-Selenocystathionine. O-Succinyl-L-homoserine + L-Selenocysteine <=> L-Selenocystathionine + Succinate (R04946, EC 2.5.1.48). Catalysed by cystathionine gamma-synthase: metB.
* trans-3-Chloroacrylic acid <=> trans-3-Chloroallyl aldehyde. trans-3-Chloroallyl aldehyde + H2O <=> trans-3-Chloroacrylic acid + 2 H+ (R05237, EC 1.2.1.3). Catalysed by aldehyde dehydrogenase (NAD+): JDM601_0095, JDM601_0194, aldA_2, aldA, JDM601_3519, JDM601_3806, JDM601_4261.
* trans-3-Chloroallyl aldehyde <=> trans-3-Chloro-2-propene-1-ol. trans-3-Chloro-2-propene-1-ol + NAD+ <=> trans-3-Chloroallyl aldehyde + NADH + H+ (R05233, EC 1.1.1.1). Catalysed by alcohol dehydrogenase: adhC; S-(hydroxymethyl)glutathione dehydrogenase / alcohol dehydrogenase: adhB; alcohol dehydrogenase, propanol-preferring: adhA.
* trans-3-Chloro-2-propene-1-ol <=> trans-1,3-Dichloropropene. trans-1,3-Dichloropropene + H2O <=> trans-3-Chloro-2-propene-1-ol + Hydrochloric acid (R05367, EC 3.8.1.5). Catalysed by haloalkane dehalogenase: JDM601_4024.
* cis-3-Chloroacrylic acid <=> cis-3-Chloroallyl aldehyde. cis-3-Chloroallyl aldehyde + H2O <=> cis-3-Chloroacrylic acid + 2 H+ (R05238, EC 1.2.1.3). Catalysed by aldehyde dehydrogenase (NAD+): JDM601_0095, JDM601_0194, aldA_2, aldA, JDM601_3519, JDM601_3806, JDM601_4261.
* cis-3-Chloroallyl aldehyde <=> cis-3-Chloro-2-propene-1-ol. cis-3-Chloro-2-propene-1-ol + NAD+ <=> cis-3-Chloroallyl aldehyde + NADH + H+ (R05234, EC 1.1.1.1). Catalysed by alcohol dehydrogenase: adhC; S-(hydroxymethyl)glutathione dehydrogenase / alcohol dehydrogenase: adhB; alcohol dehydrogenase, propanol-preferring: adhA.
* cis-3-Chloro-2-propene-1-ol <=> cis-1,3-Dichloropropene. cis-1,3-Dichloropropene + H2O <=> cis-3-Chloro-2-propene-1-ol + Hydrochloric acid (R05368, EC 3.8.1.5). Catalysed by haloalkane dehalogenase: JDM601_4024.
* Chloroacetic acid <=> Chloroacetaldehyde. Chloroacetaldehyde + NAD+ + H2O <=> Chloroacetic acid + NADH + H+ (R05286, EC 1.2.1.3). Catalysed by aldehyde dehydrogenase (NAD+): JDM601_0095, JDM601_0194, aldA_2, aldA, JDM601_3519, JDM601_3806, JDM601_4261.
* 2-Chloroethanol <=> 1,2-Dichloroethane. 1,2-Dichloroethane + H2O <=> 2-Chloroethanol + Hydrochloric acid (R05284, EC 3.8.1.5). Catalysed by haloalkane dehalogenase: JDM601_4024.
* Adipyl-CoA <=> 5-Carboxy-2-pentenoyl-CoA. Adipyl-CoA + FAD <=> 5-Carboxy-2-pentenoyl-CoA + FADH2 (R06943, EC 1.3.99.-). Catalysed by acyl-CoA dehydrogenase: fadE (JDM601_3411).
* cis-2-Chloro-4-carboxymethylenebut-2-en-1,4-olide <=> 2-Chloromaleylacetate. cis-2-Chloro-4-carboxymethylenebut-2-en-1,4-olide + H2O <=> 2-Chloromaleylacetate (R05511, EC 3.1.1.45). Catalysed by carboxymethylenebutenolidase: JDM601_2105, JDM601_2511.
* Cobalt-precorrin 3 <=> Cobalt-precorrin 4. Cobalt-precorrin 3 + S-Adenosyl-L-methionine <=> Cobalt-precorrin 4 + S-Adenosyl-L-homocysteine (R05809, EC 2.1.1.131). Catalysed by precorrin-2 C20-methyltransferase / precorrin-3B C17-methyltransferase: cobI.
* 4'-Hydroxyacetophenone <=> 4-Hydroxyphenyl acetate. 4'-Hydroxyacetophenone + NADPH + H+ + Oxygen <=> 4-Hydroxyphenyl acetate + NADP+ + H2O (R06892, EC 1.14.13.84). Catalysed by 4-hydroxyacetophenone monooxygenase: JDM601_3248.
* 4-Fluoromuconolactone <=> 2-Maleylacetate. 4-Fluoromuconolactone + H2O <=> 2-Maleylacetate + Hydrofluoric acid (R08121, EC 3.1.1.45). Catalysed by carboxymethylenebutenolidase: JDM601_2105, JDM601_2511.
* (S)-2-Aminobutanoate <=> 2-Oxobutanoate. (S)-2-Aminobutanoate + 2-Oxoglutarate <=> 2-Oxobutanoate + L-Glutamate (R10991, EC 2.6.1.42). Catalysed by branched-chain amino acid aminotransferase: ilvE.
* (S)-2-Aminobutanoate <=> gamma-L-Glutamyl-L-2-aminobutyrate. ATP + L-Glutamate + (S)-2-Aminobutanoate <=> ADP + Orthophosphate + gamma-L-Glutamyl-L-2-aminobutyrate (R10993, EC 6.3.2.2). Catalysed by glutamate---cysteine ligase: gshA.
* Triacylated phosphatidyl-myo-inositol tetramannoside <=> Triacylated phosphatidyl-myo-inositol pentamannoside. beta-D-Mannosylphosphodecaprenol + Triacylated phosphatidyl-myo-inositol tetramannoside <=> Decaprenol phosphate + Triacylated phosphatidyl-myo-inositol pentamannoside (R11997, EC 2.4.1.-). Catalysed by alpha-1,2-mannosyltransferase: pimE (JDM601_1147).
* Bilirubin <=> Biliverdin. Bilirubin + Oxidised coenzyme F420-(gamma-Glu)n <=> Biliverdin + Reduced coenzyme F420-(gamma-Glu)n (R12481, EC 1.3.98.-). Catalysed by F420H(2)-dependent biliverdin reductase: JDM601_2111.
* 1,3,4,6-Tetrachloro-1,4-cyclohexadiene + H2O <=> 2,4,5-Trichloro-2,5-cyclohexadiene-1-ol + Hydrochloric acid (R05369, EC 3.8.1.5). Catalysed by haloalkane dehalogenase: JDM601_4024.
* 2,4,5-Trichloro-2,5-cyclohexadiene-1-ol + H2O <=> 2,5-Dichloro-2,5-cyclohexadiene-1,4-diol + Hydrochloric acid (R05370, EC 3.8.1.5). Catalysed by haloalkane dehalogenase: JDM601_4024.

Other genes on the map
* JDM601_1031: conserved hypothetical protein [K01822; EC 5.3.3.1]
* JDM601_3664: ketosteroid isomerase-like protein [K01822; EC 5.3.3.1]
* atpB (JDM601_1303): ATP synthase a chain AtpB [K02108]
* atpF (JDM601_1305): ATP synthase B chain AtpF [K02109]
* atpH (JDM601_1306): ATP synthase delta chain AtpH [K02109, K02113]
* atpE (JDM601_1304): ATP synthase C chain AtpE [K02110]
* atpA (JDM601_1307): ATP synthase alpha chain AtpA [K02111; EC 7.1.2.2, 7.2.2.1]
* atpD (JDM601_1309): ATP synthase beta chain AtpD [K02112; EC 7.1.2.2, 7.2.2.1]
* atpC (JDM601_1310): ATP synthase epsilon chain AtpC [K02114]
* atpG (JDM601_1308): ATP synthase gamma chain AtpG [K02115]
* ctaD (JDM601_1170): cytochrome C oxidase polypeptide I CtaD [K02274; EC 7.1.1.9]
* ctaD (JDM601_2771): cytochrome C oxidase polypeptide I CtaD [K02274; EC 7.1.1.9]
* ctaC (JDM601_1702): transmembrane cytochrome C oxidase (subunit II) CtaC [K02275; EC 7.1.1.9]
* ctaE (JDM601_1710): cytochrome C oxidase (subunit III) CtaE [K02276; EC 7.1.1.9]
* pbpB (JDM601_1737): penicillin-binding membrane protein PbpB [K03587; EC 3.4.16.4]
* JDM601_0961: dehydrogenase [K03885; EC 1.6.5.9]
* ndh (JDM601_1943): NADH dehydrogenase Ndh [K03885; EC 1.6.5.9]
* qcrC (JDM601_1709): ubiquinol-cytochrome C reductase QcrC [K03889; EC 7.1.1.8]
* qcrA (JDM601_1708): Rieske iron-sulfur protein QcrA [K03890; EC 7.1.1.8]
* qcrB (JDM601_1707): ubiquinol-cytochrome C reductase QcrB [K03891; EC 7.1.1.8]
* pbpA (JDM601_0017): penicillin-binding protein PbpA [K05364]
* JDM601_0259: putative terminal quinol oxidase subunit I [K05908; EC 1.8.5.2]
* dacB (JDM601_2633): D-alanyl-D-alanine carboxypeptidase DacB [K07258; EC 3.4.16.4]
* dacC (JDM601_3152): penicillin-binding protein DacC [K07258; EC 3.4.16.4]
* dacB1 (JDM601_3909): D-alanyl-D-alanine carboxypeptidase DacB1 [K07259; EC 3.4.16.4, 3.4.21.-]
* JDM601_4101: transmembrane protein [K13686; EC 2.4.2.46]
* JDM601_4123: transmembrane protein [K13687; EC 2.4.2.-]
* JDM601_1811: transmembrane protein [K14340; EC 2.4.1.-]
* desA3_2 (JDM601_0076): linoleoyl-CoA desaturase DesA3_2 [K22769; EC 1.14.19.-]
* desA3_1 (JDM601_0861): linoleoyl-CoA desaturase DesA3_1 [K22769; EC 1.14.19.-]
* desA3_2 (JDM601_1451): linoleoyl-CoA desaturase DesA3_2 [K22769; EC 1.14.19.-]
* desA3_2 (JDM601_2874): linoleoyl-CoA desaturase DesA3_2 [K22769; EC 1.14.19.-]
* desA3_1 (JDM601_2965): linoleoyl-CoA desaturase DesA3_1 [K22769; EC 1.14.19.-]
* JDM601_0075: flavodoxin oxidoreductase [K22770]
* JDM601_2873: flavodoxin oxidoreductase [K22770]
* JDM601_2966: oxidoreductase [K22770]
* JDM601_1703: integral membrane protein [K27109; EC 7.1.1.9]
* JDM601_3018: conserved hypothetical protein [K27775]

The pathway described above: Metabolic pathways - Mycolicibacter sinensis
KEGG pathway mjd01100

Modules complete in this genome
* Valine/isoleucine biosynthesis, pyruvate => valine / 2-oxobutanoate => isoleucine (M00019)
* Serine biosynthesis, glycerate-3P => serine (M00020)
* Cysteine biosynthesis, serine => cysteine (M00021)
* GABA (gamma-Aminobutyrate) shunt (M00027)
* Histidine biosynthesis, PRPP => histidine (M00026)
* Ornithine biosynthesis, glutamate => ornithine (M00028)
* De novo purine biosynthesis, PRPP + glutamine => IMP (M00048)
* Adenine ribonucleotide biosynthesis, IMP => ADP,ATP (M00049)
* Guanine ribonucleotide biosynthesis, IMP => GDP,GTP (M00050)
* Pyrimidine ribonucleotide biosynthesis, UMP => UDP/UTP,CDP/CTP (M00052)
* Ectoine biosynthesis, aspartate => ectoine (M00033)
* Deoxyribonucleotide biosynthesis, ADP/GDP/CDP/UDP => dATP/dGTP/dCTP/dUTP (M00053)
* beta-Oxidation, acyl-CoA synthesis (M00086)
* NADH:quinone oxidoreductase, prokaryotes (M00144)
* Succinate dehydrogenase, prokaryotes (M00149)
* Citrate cycle, first carbon oxidation, oxaloacetate => 2-oxoglutarate (M00010)
* Citrate cycle, second carbon oxidation, 2-oxoglutarate => oxaloacetate (M00011)
* Glyoxylate cycle (M00012)
* Glycolysis, core module involving three-carbon compounds (M00002)
* Gluconeogenesis, oxaloacetate => fructose-6P (M00003)
* Pentose phosphate pathway (Pentose phosphate cycle) (M00004)
* PRPP biosynthesis, ribose-5P => PRPP (M00005)
* Pentose phosphate pathway, oxidative phase, glucose-6P => ribulose-5P (M00006)
* Glycolysis (Embden-Meyerhof pathway), glucose => pyruvate (M00001)
* NAD biosynthesis, aspartate => quinolinate => NAD (M00115)
* Pantothenate biosynthesis, valine/L-aspartate => pantothenate (M00119)
* Pentose phosphate pathway, non-oxidative phase, fructose-6P => ribose-5P (M00007)
* Citrate cycle (TCA cycle, Krebs cycle) (M00009)
* Proline biosynthesis, glutamate => proline (M00015)
* Lysine biosynthesis, succinyl-DAP pathway, aspartate => lysine (M00016)
* Methionine biosynthesis, aspartate => homoserine => methionine (M00017)
* Threonine biosynthesis, aspartate => homoserine => threonine (M00018)
* Coenzyme A biosynthesis, pantothenate => CoA (M00120)
* Cobalamin biosynthesis, cobyrinate a,c-diamide => cobalamin (M00122)
* Biotin biosynthesis, pimeloyl-ACP/CoA => biotin (M00123)
* Propanoyl-CoA metabolism, propanoyl-CoA => succinyl-CoA (M00741)
* Assimilatory sulfate reduction, sulfate => H2S (M00176)
* Trans-cinnamate degradation, trans-cinnamate => acetyl-CoA (M00545)
* Cytochrome bc1 complex respiratory unit (M00151)
* Cytochrome c oxidase, prokaryotes (M00155)
* Glycine cleavage system (M00621)
* Galactose degradation, Leloir pathway, galactose => alpha-D-glucose-1P (M00632)
* UDP-Gal biosynthesis, Gal => UDP-Gal (M00554)
* Dissimilatory nitrate reduction, nitrate => ammonia (M00530)
* Isoleucine biosynthesis, threonine => 2-oxobutanoate => isoleucine (M00570)
* F-type ATPase, prokaryotes and chloroplasts (M00157)
* Phosphate acetyltransferase-acetate kinase pathway, acetyl-CoA => acetate (M00579)
* Leucine biosynthesis, 2-oxoisovalerate => 2-oxoisocaproate (M00432)
* Fatty acid biosynthesis, initiation (M00082)
* Fatty acid biosynthesis, elongation (M00083)
* Pyruvate oxidation, pyruvate => acetyl-CoA (M00307)
* beta-Oxidation (M00087)
* Phosphatidylethanolamine (PE) biosynthesis, PA => PS => PE (M00093)
* Arginine biosynthesis, ornithine => arginine (M00844)
* Siroheme biosynthesis, glutamyl-tRNA => siroheme (M00846)
* dTDP-L-Rha biosynthesis, Glc-1P => dTDP-L-Rha (M00793)
* Glycogen biosynthesis, glucose-1P => glycogen/starch (M00854)
* Lipoic acid biosynthesis, plants and bacteria, octanoyl-ACP => dihydrolipoyl-E2/H (M00881)
* Pyrimidine deoxyribonucleotide biosynthesis, UDP => dTTP (M00938)
* Heme biosynthesis, bacteria, glutamyl-tRNA => coproporphyrin III => heme (M00926)
* UDP-GlcNAc biosynthesis, prokaryotes, Fru-6P => UDP-GlcNAc (M00909)
* Pyridoxal phosphate biosynthesis, R5P + glyceraldehyde-3P + glutamine => pyridoxal-P (M00916)
* UDP-MurNAc biosynthesis, Fru-6P => UDP-MurNAc (M00995)
* Ergothioneine biosynthesis, bacteria, histidine => ergothioneine (M01062)
* Galactofuranan biosynthesis, decaprenyl phosphate + UDP-GlcNAc (+ dTDP-Rha/UDP-Galf) => GL-5 (M00888)
* Mycolic acid biosynthesis, meromycolic acid + alpha-carboxyacyl-CoA + trehalose => TMM => TDM/mAGP/GMM (M00887)
* UDP-Galf biosynthesis, UDP-Glc => UDP-Galf (M01004)
* Methylcitrate cycle (M00982)
* GDP-Man biosynthesis, Fru-6P => GDP-Man (M01000)

Related pathways
* Glycolysis / Gluconeogenesis; Citrate cycle (TCA cycle); Pentose phosphate pathway; Pentose and glucuronate interconversions; Fructose and mannose metabolism; Galactose metabolism; Fatty acid biosynthesis; Fatty acid degradation; Cutin, suberine and wax biosynthesis; Mycolic acid biosynthesis; Steroid biosynthesis; Secondary bile acid biosynthesis; Ubiquinone and other terpenoid-quinone biosynthesis; Oxidative phosphorylation; Arginine biosynthesis; Purine metabolism; Pyrimidine metabolism; Alanine, aspartate and glutamate metabolism; Glycine, serine and threonine metabolism; Monobactam biosynthesis; Cysteine and methionine metabolism; Valine, leucine and isoleucine degradation; Valine, leucine and isoleucine biosynthesis; Lysine biosynthesis; Lysine degradation; Arginine and proline metabolism; Carbapenem biosynthesis; Histidine metabolism; Tyrosine metabolism; Phenylalanine metabolism; Chlorocyclohexane and chlorobenzene degradation; Benzoate degradation; Fluorobenzoate degradation; Tryptophan metabolism; Phenylalanine, tyrosine and tryptophan biosynthesis; Novobiocin biosynthesis; beta-Alanine metabolism; Taurine and hypotaurine metabolism; Selenocompound metabolism; Cyanoamino acid metabolism; D-Amino acid metabolism; Glutathione metabolism; Starch and sucrose metabolism; Other types of O-glycan biosynthesis; Mannose type O-glycan biosynthesis; Amino sugar and nucleotide sugar metabolism; Streptomycin biosynthesis; Polyketide sugar unit biosynthesis; Acarbose and validamycin biosynthesis; Biosynthesis of various nucleotide sugars; O-Antigen repeat unit biosynthesis; Exopolysaccharide biosynthesis; Peptidoglycan biosynthesis; Teichoic acid biosynthesis; Glycerolipid metabolism; Inositol phosphate metabolism; Glycerophospholipid metabolism; Arabinogalactan biosynthesis - Mycobacterium; alpha-Linolenic acid metabolism; Sphingolipid metabolism; Pyruvate metabolism; Dioxin degradation; Xylene degradation; Toluene degradation; Chloroalkane and chloroalkene degradation; Naphthalene degradation; Aminobenzoate degradation; Glyoxylate and dicarboxylate metabolism; Propanoate metabolism; Styrene degradation; Butanoate metabolism; C5-Branched dibasic acid metabolism; One carbon pool by folate; Methane metabolism; Carbon fixation by Calvin cycle; Other carbon fixation pathways; Thiamine metabolism; Riboflavin metabolism; Vitamin B6 metabolism; Nicotinate and nicotinamide metabolism; Pantothenate and CoA biosynthesis; Biotin metabolism; Lipoic acid metabolism; Folate biosynthesis; Atrazine degradation; Porphyrin metabolism; Terpenoid backbone biosynthesis; Limonene degradation; Pinene, camphor and geraniol degradation; Nitrogen metabolism; Sulfur metabolism; Caprolactam degradation; Steroid degradation; Biosynthesis of unsaturated fatty acids; Biosynthesis of siderophore group nonribosomal peptides; Biosynthesis of enediyne antibiotics
